Carbohydrates and related molecules in an organism or community that the file does not name
Subsystem of Bacteroides_carvme_arul (Aruldoss-Immanuel/Community_model), a genome-scale metabolic model of an organism or community that the file does not name. It holds 4 reactions and 4 genes.
The model file names no subsystems; reactions are grouped by the subsystem or pathway that their identifiers have in BiGG, VMH, KEGG or MetaCyc, so a group may be only a fragment of its pathway.

- Aminoacetaldehyde C2H5NO + H2O + NAD+ -> Glycine + 2 H+ + NADH in the cytosol. Aldehyde dehydrogenase  aminoacetaldehyde  NAD, no gene assigned. MetaNetX MNXR95752.
- L-Arabinose + H+ + NADPH <-> L Arabinitol + NADP+ in the cytosol. Arabinose reductase (EC 1.1.1.2, 1.1.1.21), encoded by QMW88376_1. MetaNetX MNXR95911.
- Alpha L Arabinan + 3 H2O -> 3 L-Arabinose in the extracellular space. Alpha N arabinofuranosidase, encoded by QMW85517_1 or QMW87403_1. MetaNetX MNXR100955.
- Beta D glucose 6 phosphate <-> Beta D Glucose 1 phosphate in the cytosol. B phosphoglucomutase (EC 5.4.2.6), encoded by QMW87737_1. Rhea 20113, 20114; KEGG R02728; MetaNetX MNXR102549.